Lactobacillus reuteri strain CSF8 (Tjmoutinho/Lactobacillus): Atrazine degradation
Organism: Limosilactobacillus reuteri
4 reactions and 3 genes.
The model file names no subsystems; reactions are grouped by the subsystem or pathway that their identifiers have in BiGG, VMH, KEGG or MetaCyc, so a group may be only a fragment of its pathway.

1. rxn04779 (rxn04779_c), EC 3.5.4.-
   H2O + H+ + Cyromazine ⇌ NH3 + N-Cyclopropylammeline  (cytosol)
   Genes: 1598_._289_._peg_._622

2. rxn04780 (rxn04780_c), EC 3.5.4.-
   H2O + H+ + N-Cyclopropylammeline ⇌ NH3 + N-Cyclopropylammelide  (cytosol)
   Genes: 1598_._289_._peg_._622

3. rxn04781 (rxn04781_c), EC 3.5.4.-
   H2O + H+ + N-Cyclopropylammelide ⇌ Cyanuric acid + Cyclopropylamine  (cytosol)
   Genes: 1598_._289_._peg_._622

4. biuret amidohydrolase (rxn03849_c), EC 3.5.1.84
   H2O + Biuret ⇌ NH3 + Allophanate  (cytosol)
   Genes: 1598_._289_._peg_._235 or 1598_._289_._peg_._608